Histidine metabolism in Limosilactobacillus fermentum
Subsystem of Lactobacillus fermentum strain LfQi6 (Tjmoutinho/Lactobacillus), a genome-scale metabolic model of Limosilactobacillus fermentum. It holds 15 reactions and 19 genes.
The model file names no subsystems; reactions are grouped by the subsystem or pathway that their identifiers have in BiGG, VMH, KEGG or MetaCyc, so a group may be only a fragment of its pathway.

- 2-Oxoglutarate + L-histidinol-phosphate <=> L-Glutamate + imidazole acetol-phosphate in the cytosol. 5-Amino-2-oxopentanoate:2-oxoglutarate aminotransferase (EC 2.6.1.9), encoded by 1613__SBML_DOT SBML_DOT__peg_._1277.
- L-Glutamate + Formamide => H2O + N-Formimino-L-glutamate in the cytosol. N-Formimino-L-glutamate formiminohydrolase (EC 3.5.3.8), encoded by 1613__SBML_DOT SBML_DOT__peg_._829.
- L-Glutamate + 5-Formiminotetrahydrofolate <=> Tetrahydrofolate + N-Formimino-L-glutamate in the cytosol. 5-Formiminotetrahydrofolate:L-glutamate N-formiminotransferase (EC 2.1.2.5), encoded by 1613__SBML_DOT SBML_DOT__peg_._160.
- ATP + PRPP => PPi + H+ + Phosphoribosyl-ATP in the cytosol. 1-(5-phospho-D-ribosyl)-ATP:diphosphate phospho-alpha-D-ribosyl-transferase (EC 2.4.2.17), encoded by 1613__SBML_DOT SBML_DOT__peg_._1286.
- H2O + Phosphoribosyl-ATP => PPi + 2 H+ + Phosphoribosyl-AMP in the cytosol. Phosphoribosyl-ATP pyrophosphohydrolase (EC 3.6.1.31), encoded by 1613__SBML_DOT SBML_DOT__peg_._1278 and 1613__SBML_DOT SBML_DOT__peg_._1279.
- H2O + Phosphoribosyl-AMP <=> phosphoribosylformiminoaicar-phosphate in the cytosol. 1-(5-phospho-D-ribosyl)-AMP 1,6-hydrolase (EC 3.5.4.19), encoded by 1613__SBML_DOT SBML_DOT__peg_._1278 and 1613__SBML_DOT SBML_DOT__peg_._1279.
- H+ + phosphoribosylformiminoaicar-phosphate <=> phosphoribulosylformimino-AICAR-phosphate in the cytosol. N-(5'-Phospho-D-ribosylformimino)-5-amino-1- (5''-phospho-D-ribosyl)-4-imidazolecarboxamide ketol-isomerase (EC 5.3.1.16), encoded by 1613__SBML_DOT SBML_DOT__peg_._1281.
- L-Glutamine + phosphoribulosylformimino-AICAR-phosphate => L-Glutamate + 2 H+ + D-erythro-imidazol-glycerol-phosphate + AICAR in the cytosol. Imidazole-glycerol-3-phosphate synthase (EC 2.4.2.-, 4.1.3.-, 4.3.2.10), encoded by 1613__SBML_DOT SBML_DOT__peg_._1280 or 1613__SBML_DOT SBML_DOT__peg_._1288 or 1613__SBML_DOT SBML_DOT__peg_._1289.
- D-erythro-imidazol-glycerol-phosphate => H2O + imidazole acetol-phosphate in the cytosol. D-erythro-1-(Imidazol-4-yl)glycerol 3-phosphate hydro-lyase (EC 4.2.1.19), encoded by 1613__SBML_DOT SBML_DOT__peg_._1283 or 1613__SBML_DOT SBML_DOT__peg_._1855.
- H2O + L-histidinol-phosphate => Phosphate + L-Histidinol in the cytosol. L-Histidinol-phosphate phosphohydrolase (EC 3.1.3.15), encoded by 1613__SBML_DOT SBML_DOT__peg_._1287.
- NAD + L-Histidinol <=> NADH + H+ + L-Histidinal in the cytosol. L-Histidinol:NAD+ oxidoreductase (EC 1.1.1.23), encoded by 1613__SBML_DOT SBML_DOT__peg_._1284 or 1613__SBML_DOT SBML_DOT__peg_._1284.
- H2O + NAD + L-Histidinal => NADH + 2 H+ + L-Histidine in the cytosol. L-Histidinal:NAD+ oxidoreductase (EC 1.1.1.23), encoded by 1613__SBML_DOT SBML_DOT__peg_._1284 or 1613__SBML_DOT SBML_DOT__peg_._1284.
- H2O + Anserine <=> beta-Alanine + 1-Methylhistidine in the cytosol. beta-Alanyl-N(pai)-methyl-L-histidine hydrolase (EC 3.4.13.20, 3.4.13.5), encoded by 1613__SBML_DOT SBML_DOT__peg_._2074.
- H2O + H+ + 4-Imidazolone-5-propanoate => N-Formimino-L-glutamate in the cytosol. 4-imidazolone-5-propanoate amidohydrolase (EC 3.5.2.7), encoded by 1613__SBML_DOT SBML_DOT__peg_._629.
- H2O + N-Formyl-L-aspartate <=> L-Aspartate + Formate in the cytosol. N-Formyl-L-aspartate amidohydrolase (EC 3.5.1.15, 3.5.1.8), encoded by 1613__SBML_DOT SBML_DOT__peg_._353 or 1613__SBML_DOT SBML_DOT__peg_._354.

Genes: 1613__SBML_DOT, SBML_DOT__peg_._1277, SBML_DOT__peg_._1286, SBML_DOT__peg_._1287, SBML_DOT__peg_._1284, SBML_DOT__peg_._1278, SBML_DOT__peg_._1279, SBML_DOT__peg_._2074, SBML_DOT__peg_._1281, SBML_DOT__peg_._629, SBML_DOT__peg_._353, SBML_DOT__peg_._354, SBML_DOT__peg_._1280, SBML_DOT__peg_._1288, SBML_DOT__peg_._1289, SBML_DOT__peg_._829, SBML_DOT__peg_._1283, SBML_DOT__peg_._1855, SBML_DOT__peg_._160